Pyrimidine metabolism in Helicobacter pylori oki154
Subsystem of 1382923.3 (emmamglass/PATHGENN), a genome-scale metabolic model of Helicobacter pylori oki154. It holds 41 reactions and 33 genes.
The model file names no subsystems; reactions are grouped by the subsystem or pathway that their identifiers have in BiGG, VMH, KEGG or MetaCyc, so a group may be only a fragment of its pathway.
The model names genes by KEGG entries, such as hpye:HPOKI154_01065. These are probably homologs, not this organism's own genes.

1. ATP:UDP phosphotransferase, EC 2.7.4.6
   UDP + ATP <-> UTP + ADP  (cytosol)
   Genes: hpye:HPOKI154_01065

2. CTP aminohydrolase, EC 3.5.4.13
   H2O + CTP + H+ <-> NH3 + UTP  (cytosol)
   Genes: hpyk:HPAKL86_05510

3. CTP synthase, EC 6.3.4.2
   H2O + ATP + L-Glutamine + UTP -> ADP + Phosphate + L-Glutamate + CTP + 2 H+  (cytosol)
   Genes: hpye:HPOKI154_01840 or hhm:BN341_18130

4. ATP:CDP phosphotransferase, EC 2.7.4.6
   CDP + ATP <-> ADP + CTP  (cytosol)
   Genes: hpye:HPOKI154_01065

5. Utp:Ammonia Ligase (Adp-Forming), EC 6.3.4.2
   ATP + NH3 + UTP -> ADP + Phosphate + CTP + 2 H+  (cytosol)
   Genes: hpye:HPOKI154_01840 or hhm:BN341_18130

6. Atp:2'-Deoxy-5-Hydroxymethylcytidine-5'-Diphosphate Phosphotransferase, EC 2.7.4.6
   2'-Deoxy-5-hydroxymethylcytidine-5'-diphosphate + ATP <-> 2'-Deoxy-5-hydroxymethylcytidine-5'-triphosphate + ADP  (cytosol)
   Genes: hpye:HPOKI154_01065

7. 5'-Nucleotidase (Dcmp), EC 3.1.3.-, 3.1.3.5
   dCMP + H2O -> Phosphate + Deoxycytidine  (cytosol)
   Genes: hsd:SD1D_2073 or hpye:HPOKI154_04725 or tnr:Thena_1171

8. Deoxycytidine aminohydrolase, EC 3.5.4.14, 3.5.4.5
   Deoxycytidine + H2O + H+ <-> Deoxyuridine + NH3  (cytosol)
   Genes: dau:Daud_2046

9. deoxyuridine:orthophosphate 2-deoxy-D-ribosyltransferase, EC 2.4.2.1, 2.4.2.23, 2.4.2.3
   Phosphate + Deoxyuridine <-> Uracil + deoxyribose-1-phosphate  (cytosol)
   Genes: grl:LPB144_01320 or hpu:HPCU_05995

10. ATP:deoxyuridine 5'-phosphotransferase, EC 2.7.1.21
   ATP + Deoxyuridine -> ADP + H+ + dUMP  (cytosol)

11. 5'-Nucleotidase (Dump), EC 3.1.3.5
   dUMP + H2O -> Phosphate + Deoxyuridine  (cytosol)
   Genes: hsd:SD1D_2073 or hpye:HPOKI154_04725 or tnr:Thena_1171

12. ATP:dUMP phosphotransferase, EC 2.7.4.4, 2.7.4.9
   ATP + H+ + dUMP <-> ADP + dUDP  (cytosol)
   Genes: hpye:HPOKI154_07375

13. Dudp Phosphotransferase, EC 2.7.4.6
   dUDP + ATP <-> dUTP + ADP  (cytosol)
   Genes: hpye:HPOKI154_01065

14. Dutp Pyrophosphatase, EC 3.6.1.19, 3.6.1.23
   H2O + dUTP -> PPi + 2 H+ + dUMP  (cytosol)
   Genes: hpye:HPOKI154_04410

15. 5,10-Methylenetetrahydrofolate,Nadph:Dump C-Methyltransferase, EC 2.1.1.148
   FADH2 + 5-10-Methylenetetrahydrofolate + dUMP <-> FAD + Tetrahydrofolate + dTMP  (cytosol)
   Genes: hpye:HPOKI154_07675

16. 5'-nucleotidase (dTMP), EC 3.1.3.35, 3.1.3.5
   dTMP + H2O -> Thymidine + Phosphate  (cytosol)
   Genes: hsd:SD1D_2073 or hpye:HPOKI154_04725 or tnr:Thena_1171

17. Thymidylate Kinase, EC 2.7.4.12, 2.7.4.13, 2.7.4.9
   ATP + H+ + dTMP <-> ADP + dTDP  (cytosol)
   Genes: hpye:HPOKI154_07375

18. Dtdp Phosphotransferase, EC 2.7.4.6
   dTDP + ATP <-> TTP + ADP  (cytosol)
   Genes: hpye:HPOKI154_01065

19. Dctp Deaminase, EC 3.5.4.13
   H2O + H+ + dCTP <-> NH3 + dUTP  (cytosol)
   Genes: hpyk:HPAKL86_05510

20. 2'-Deoxyuridine 5'-diphosphate:oxidized-thioredoxin, EC 1.17.4.1
   UDP + trdrd <-> H2O + dUDP + trdox  (cytosol)
   Genes: hpye:HPOKI154_03455 or hpyd:HPOKI128_05135

21. Thioredoxin Reductase (Nadph), EC 1.6.4.5, 1.8.1.9
   trdox + NADPH + H+ <-> trdrd + NADP  (cytosol)
   Genes: hpye:HPOKI154_04210 or tsh:Tsac_0928 or hpye:HPOKI154_05805 or mhad:B586_16720

22. 2'-Deoxycytidine diphosphate:oxidized-thioredoxin 2'-oxidoreductase, EC 1.17.4.1
   CDP + trdrd <-> H2O + dCDP + trdox  (cytosol)
   Genes: hpye:HPOKI154_03455 or hpyd:HPOKI128_05135

23. Dcdp Phosphotransferase, EC 2.7.4.6
   dCDP + ATP <-> dCTP + ADP  (cytosol)
   Genes: hpye:HPOKI154_01065

24. Cytidine-5'-Monophosphate Phosphohydrolase, EC 3.1.3.5, 3.1.3.91
   H2O + CMP -> Phosphate + Cytidine  (cytosol)
   Genes: hpye:HPOKI154_04725 or tnr:Thena_1171

25. Cytidine Deaminase, EC 3.5.4.5
   Cytidine + H2O + H+ <-> Uridine + NH3  (cytosol)
   Genes: dau:Daud_2046

26. OPRT, EC 2.4.2.10
   Orotidylic acid + PPi + H+ <-> PRPP + Orotate  (cytosol)
   Genes: hpye:HPOKI154_06355

27. (S)-dihydroorotate:quinone oxidoreductase, EC 1.3.5.2
   S-Dihydroorotate + Chinone <-> Orotate + Quinol  (cytosol)
   Genes: hpye:HPOKI154_02290

28. 5-Methylcytosine aminohydrolase, EC 3.5.4.1
   5-Methylcytosine + H2O + H+ <-> Thymine + NH3  (cytosol)
   Genes: loki:Lokiarch_40350

29. Cytosine aminohydrolase, EC 3.5.4.1
   Cytosine + H2O + H+ -> NH3 + Uracil  (cytosol)
   Genes: loki:Lokiarch_40350

30. 2',3'-Cyclic UMP 3'-nucleotidohydrolase, EC 3.1.4.16
   2',3'-Cyclic UMP + H2O <-> 3'-UMP + H+  (cytosol)
   Genes: hpye:HPOKI154_06240 or hpye:HPOKI154_00605

31. 3'-nucleotidase (3'-UMP), EC 3.1.3.6
   H2O + 3'-UMP -> Phosphate + Uridine  (cytosol)
   Genes: hpye:HPOKI154_06240 or hpye:HPOKI154_00605

32. 2',3'-Cyclic CMP 3'-nucleotidohydrolase, EC 3.1.4.16
   2',3'-Cyclic CMP + H2O <-> 3'-CMP + H+  (cytosol)
   Genes: hpye:HPOKI154_06240 or hpye:HPOKI154_00605

33. 3'-nucleotidase (3'-cMP), EC 3.1.3.6
   H2O + 3'-CMP -> Phosphate + Cytidine  (cytosol)
   Genes: hpye:HPOKI154_06240 or hpye:HPOKI154_00605

34. ODCase, EC 4.1.1.23
   H+ + Orotidylic acid -> CO2 + UMP  (cytosol)
   Genes: hpye:HPOKI154_08035

35. Rxnqt-4150, EC 3.1.3.5
   H2O + UMP -> Phosphate + Uridine  (cytosol)
   Genes: hpye:HPOKI154_04725 or tnr:Thena_1171

36. Ump Kinase, EC 2.7.4.14, 2.7.4.22, 2.7.4.4
   ATP + H+ + UMP <-> ADP + UDP  (cytosol)
   Genes: hpa:HPAG1_0762

37. Beta-ureidopropionase, EC 3.5.1.6
   3-Ureidopropanoate + H2O + 2 H+ -> CO2 + NH3 + beta-Alanine  (cytosol)
   Genes: sulc:CVO_06135

38. 3-Ureidoisobutyrate amidohydrolase, EC 3.5.1.6
   3-Ureidoisobutyrate + H2O + 2 H+ -> L-3-Amino-isobutyrate + CO2 + NH3  (cytosol)
   Genes: sulc:CVO_06135

39. CARBPSYN-RXN, EC 6.3.5.5
   H2O + 2 ATP + L-Glutamine + H2CO3 -> 2 ADP + Phosphate + L-Glutamate + 2 H+ + Carbamoylphosphate  (cytosol)
   Genes: hpye:HPOKI154_04670 or hpye:HPOKI154_06230 or haxi:HAALTHF_04080n

40. ASPCARBTRANS-RXN, EC 2.1.3.2
   Carbamoylphosphate + L-Aspartate -> N-Carbamoyl-L-aspartate + Phosphate + H+  (cytosol)
   Genes: hpyd:HPOKI128_01910

41. Dihydroorotase, EC 3.5.2.3
   H+ + N-Carbamoyl-L-aspartate <-> H2O + S-Dihydroorotate  (cytosol)
   Genes: hpye:HPOKI154_02980 or hpye:HPOKI154_01455